Transport, periplasmatic in Escherichia coli TW10509 (part 6 of 6)
Subsystem of AGORA2 Escherichia coli TW10509, a genome-scale metabolic model of Escherichia coli TW10509, version 2.01. It holds 1148 reactions.

967. Glucuronate transport in via proton symport SCH 488128, periplasmatic (SCH_488128t2pp)
   H+ [periplasm] + SCH 488128 [periplasm] -> H+ [cytosol] + SCH 488128 [cytosol]

968. SCH 57871 Glucuronide diffusion extracellular to periplasm (SCH_57871_GLCtex)
   SCH 57871 Glucuronide [extracellular space] <-> SCH 57871 Glucuronide [periplasm]

969. Glucuronate transport in via proton symport SCH 57871 Glucuronide, periplasmatic (SCH_57871_GLCt2pp)
   H+ [periplasm] + SCH 57871 Glucuronide [periplasm] -> H+ [cytosol] + SCH 57871 Glucuronide [cytosol]

970. beta-glucuronidase reaction product export SCH 57871, periplasmatic (SCH_57871tepp)
   SCH 57871 [cytosol] -> SCH 57871 [periplasm]

971. SCH 57871 diffusion extracellular to periplasm (SCH_57871tex)
   SCH 57871 [extracellular space] <-> SCH 57871 [periplasm]

972. selenite diffusion extracellular to periplasm (SELNItex)
   selenite [extracellular space] <-> selenite [periplasm]

973. selenate diffusion extracellular to periplasm (SELtex)
   selenate [extracellular space] <-> selenate [periplasm]

974. D-serine diffusion extracellular to periplasm (SER_Dtex)
   D-serine [extracellular space] <-> D-serine [periplasm]

975. d_Serine transport via proton symport, periplasmatic (DSERt2rpp)
   H+ [periplasm] + D-serine [periplasm] <-> H+ [cytosol] + D-serine [cytosol]

976. L-serine diffusion extracellular to periplasm (SER_Ltex)
   L-serine [extracellular space] <-> L-serine [periplasm]

977. Major Facilitator (Mfs) Tcdb:2.A.18.8.1, periplasmatic (r2471pp)
   H+ [periplasm] + L-serine [periplasm] -> H+ [cytosol] + L-serine [cytosol]

978. Major Facilitator (Mfs) Tcdb:2.A.1.44.1, periplasmatic (r2526pp)
   L-serine [periplasm] <-> L-serine [cytosol]

979. Nw 1689 Acyl Glucuronide diffusion extracellular to periplasm (SFND_1689_GLCtex)
   Nw 1689 Acyl Glucuronide [extracellular space] <-> Nw 1689 Acyl Glucuronide [periplasm]

980. Glucuronate transport in via proton symport Nw 1689 Acyl Glucuronide, periplasmatic (SFND_1689_GLCt2pp)
   H+ [periplasm] + Nw 1689 Acyl Glucuronide [periplasm] -> H+ [cytosol] + Nw 1689 Acyl Glucuronide [cytosol]

981. beta-glucuronidase reaction product export Nw 1689 (N-Dealkylated Safinamide), periplasmatic (SFND_1689tepp)
   Nw 1689 (N-Dealkylated Safinamide) [cytosol] -> Nw 1689 (N-Dealkylated Safinamide) [periplasm]

982. Nw 1689 (N-Dealkylated Safinamide) diffusion extracellular to periplasm (SFND_1689tex)
   Nw 1689 (N-Dealkylated Safinamide) [extracellular space] <-> Nw 1689 (N-Dealkylated Safinamide) [periplasm]

983. Sulfathiazole Glucuronide diffusion extracellular to periplasm (SFTZ_GLCtex)
   Sulfathiazole Glucuronide [extracellular space] <-> Sulfathiazole Glucuronide [periplasm]

984. Glucuronate transport in via proton symport Sulfathiazole Glucuronide, periplasmatic (SFTZ_GLCt2pp)
   H+ [periplasm] + Sulfathiazole Glucuronide [periplasm] -> H+ [cytosol] + Sulfathiazole Glucuronide [cytosol]

985. beta-glucuronidase reaction product export Sulfathiazole, periplasmatic (SFTZtepp)
   Sulfathiazole [cytosol] -> Sulfathiazole [periplasm]

986. Sulfathiazole diffusion extracellular to periplasm (SFTZtex)
   Sulfathiazole [extracellular space] <-> Sulfathiazole [periplasm]

987. Siroheme diffusion extracellular to periplasm (SHEMEtex)
   Siroheme [extracellular space] <-> Siroheme [periplasm]

988. Siroheme transport via ABC system, periplasmatic (SHEMEabcpp)
   ATP [cytosol] + H2O [cytosol] + Siroheme [periplasm] -> ADP [cytosol] + H+ [cytosol] + phosphate [cytosol] + Siroheme [cytosol]

989. simvastatin-acyl-glucuronide diffusion extracellular to periplasm (SIMVGLUCtex)
   simvastatin-acyl-glucuronide [extracellular space] <-> simvastatin-acyl-glucuronide [periplasm]

990. Glucuronate transport in via proton symport simvastatin-acyl-glucuronide, periplasmatic (SIMVGLUCt2pp)
   H+ [periplasm] + simvastatin-acyl-glucuronide [periplasm] -> H+ [cytosol] + simvastatin-acyl-glucuronide [cytosol]

991. 2-Sulfamoylacetylphenol Glucuronide diffusion extracellular to periplasm (SMAP_GLCtex)
   2-Sulfamoylacetylphenol Glucuronide [extracellular space] <-> 2-Sulfamoylacetylphenol Glucuronide [periplasm]

992. Glucuronate transport in via proton symport 2-Sulfamoylacetylphenol Glucuronide, periplasmatic (SMAP_GLCt2pp)
   H+ [periplasm] + 2-Sulfamoylacetylphenol Glucuronide [periplasm] -> H+ [cytosol] + 2-Sulfamoylacetylphenol Glucuronide [cytosol]

993. beta-glucuronidase reaction product export 2-Sulfamoylacetylphenol, periplasmatic (SMAPtepp)
   2-Sulfamoylacetylphenol [cytosol] -> 2-Sulfamoylacetylphenol [periplasm]

994. 2-Sulfamoylacetylphenol diffusion extracellular to periplasm (SMAPtex)
   2-Sulfamoylacetylphenol [extracellular space] <-> 2-Sulfamoylacetylphenol [periplasm]

995. beta-glucuronidase reaction product export simvastatin dihydroxy acid form, periplasmatic (SMVACIDtepp)
   simvastatin dihydroxy acid form [cytosol] -> simvastatin dihydroxy acid form [periplasm]

996. simvastatin dihydroxy acid form diffusion extracellular to periplasm (SMVACIDtex)
   simvastatin dihydroxy acid form [extracellular space] <-> simvastatin dihydroxy acid form [periplasm]

997. SN38 glucuronide diffusion extracellular to periplasm (SN38Gtex)
   SN38 glucuronide [extracellular space] <-> SN38 glucuronide [periplasm]

998. Glucuronate transport in via proton symport SN38 glucuronide, periplasmatic (SN38Gt2pp)
   H+ [periplasm] + SN38 glucuronide [periplasm] -> H+ [cytosol] + SN38 glucuronide [cytosol]

999. beta-glucuronidase reaction product export SN-38 (active metabolite of irinotecan), periplasmatic (SN38tepp)
   SN-38 [cytosol] -> SN-38 [periplasm]

1000. SN-38 diffusion extracellular to periplasm (SN38tex)
   SN-38 [extracellular space] <-> SN-38 [periplasm]

1001. sulfate diffusion extracellular to periplasm (SO4tex)
   sulfate [extracellular space] <-> sulfate [periplasm]

1002. sulfate transport in via proton symport, periplasmatic (SO4t2pp)
   H+ [periplasm] + sulfate [periplasm] <-> H+ [cytosol] + sulfate [cytosol]

1003. sulfate transport via ABC system, periplasmatic (SULabcpp), EC 3.6.3.25
   ATP [cytosol] + H2O [cytosol] + sulfate [periplasm] -> ADP [cytosol] + H+ [cytosol] + phosphate [cytosol] + sulfate [cytosol]

1004. Spermidine diffusion extracellular to periplasm (SPMDtex)
   Spermidine [extracellular space] <-> Spermidine [periplasm]

1005. spermidine transport via ABC system, periplasmatic (SPMDabcpp), EC 3.6.3.31
   ATP [cytosol] + H2O [cytosol] + Spermidine [periplasm] -> ADP [cytosol] + H+ [cytosol] + phosphate [cytosol] + Spermidine [cytosol]

1006. Sulfinpyrazone Glucuronide diffusion extracellular to periplasm (SPZ_GLCtex)
   Sulfinpyrazone Glucuronide [extracellular space] <-> Sulfinpyrazone Glucuronide [periplasm]

1007. Glucuronate transport in via proton symport Sulfinpyrazone Glucuronide, periplasmatic (SPZ_GLCt2pp)
   H+ [periplasm] + Sulfinpyrazone Glucuronide [periplasm] -> H+ [cytosol] + Sulfinpyrazone Glucuronide [cytosol]

1008. Sulfinpyrazone Sulfone Glucuronide diffusion extracellular to periplasm (SPZ_SFN_GLCtex)
   Sulfinpyrazone Sulfone Glucuronide [extracellular space] <-> Sulfinpyrazone Sulfone Glucuronide [periplasm]

1009. Glucuronate transport in via proton symport Sulfinpyrazone Sulfone Glucuronide, periplasmatic (SPZ_SFN_GLCt2pp)
   H+ [periplasm] + Sulfinpyrazone Sulfone Glucuronide [periplasm] -> H+ [cytosol] + Sulfinpyrazone Sulfone Glucuronide [cytosol]

1010. beta-glucuronidase reaction product export Sulfinpyrazone Sulfone, periplasmatic (SPZ_SFNtepp)
   Sulfinpyrazone Sulfone [cytosol] -> Sulfinpyrazone Sulfone [periplasm]

1011. Sulfinpyrazone Sulfone diffusion extracellular to periplasm (SPZ_SFNtex)
   Sulfinpyrazone Sulfone [extracellular space] <-> Sulfinpyrazone Sulfone [periplasm]

1012. beta-glucuronidase reaction product export Sulfinpyrazone, periplasmatic (SPZtepp)
   Sulfinpyrazone [cytosol] -> Sulfinpyrazone [periplasm]

1013. Sulfinpyrazone diffusion extracellular to periplasm (SPZtex)
   Sulfinpyrazone [extracellular space] <-> Sulfinpyrazone [periplasm]

1014. Sitagliptin M3 (Ether Glucuronide Conjugate Of A Hydroxylated Derivative) diffusion extracellular to periplasm (STG_M3tex)
   Sitagliptin M3 (Ether Glucuronide Conjugate Of A Hydroxylated Derivative) [extracellular space] <-> Sitagliptin M3 (Ether Glucuronide Conjugate Of A Hydroxylated Derivative) [periplasm]

1015. Glucuronate transport in via proton symport Sitagliptin M3 (Ether Glucuronide Conjugate Of A Hydroxylated Derivative), periplasm... <Preview truncated at 128 characters> (STG_M3t2pp)
   H+ [periplasm] + Sitagliptin M3 (Ether Glucuronide Conjugate Of A Hydroxylated Derivative) [periplasm] -> H+ [cytosol] + Sitagliptin M3 (Ether Glucuronide Conjugate Of A Hydroxylated Derivative) [cytosol]

1016. Sitagliptin M4 (N-Carbomyl Glucuronide Conjugate) diffusion extracellular to periplasm (STG_M4tex)
   Sitagliptin M4 (N-Carbomyl Glucuronide Conjugate) [extracellular space] <-> Sitagliptin M4 (N-Carbomyl Glucuronide Conjugate) [periplasm]

1017. Glucuronate transport in via proton symport Sitagliptin M4 (N-Carbomyl Glucuronide Conjugate), periplasmatic (STG_M4t2pp)
   H+ [periplasm] + Sitagliptin M4 (N-Carbomyl Glucuronide Conjugate) [periplasm] -> H+ [cytosol] + Sitagliptin M4 (N-Carbomyl Glucuronide Conjugate) [cytosol]

1018. beta-glucuronidase reaction product export Sitagliptin, periplasmatic (STGtepp)
   Sitagliptin [cytosol] -> Sitagliptin [periplasm]

1019. Sitagliptin diffusion extracellular to periplasm (STGtex)
   Sitagliptin [extracellular space] <-> Sitagliptin [periplasm]

1020. Sucrose diffusion extracellular to periplasm (SUCRtex)
   Sucrose [extracellular space] <-> Sucrose [periplasm]

1021. sucrose transport via PEP:Pyr PTS, periplasmatic (SUCptspp)
   Phosphoenolpyruvate [cytosol] + Sucrose [periplasm] -> Pyruvate [cytosol] + Sucrose 6-phosphate [cytosol]

1022. sulfoacetate diffusion extracellular to periplasm (SULFACtex)
   sulfoacetate [extracellular space] <-> sulfoacetate [periplasm]

1023. sulfoacetate transport via ABC system, periplasmatic (SULFACabcpp)
   ATP [cytosol] + H2O [cytosol] + sulfoacetate [periplasm] -> ADP [cytosol] + H+ [cytosol] + phosphate [cytosol] + sulfoacetate [cytosol]

1024. S-4-Hydroxywarfarin Glucuronate diffusion extracellular to periplasm (S_4OH_WARF_GLCtex)
   S-4-Hydroxywarfarin Glucuronate [extracellular space] <-> S-4-Hydroxywarfarin Glucuronate [periplasm]

1025. Glucuronate transport in via proton symport S-4-Hydroxywarfarin Glucuronate, periplasmatic (S_4OH_WARF_GLCt2pp)
   S-4-Hydroxywarfarin Glucuronate [periplasm] + H+ [periplasm] -> S-4-Hydroxywarfarin Glucuronate [cytosol] + H+ [cytosol]

1026. beta-glucuronidase reaction product export S-4-Hydroxywarfarin, periplasmatic (S_4OH_WARFtepp)
   S-4-Hydroxywarfarin [cytosol] -> S-4-Hydroxywarfarin [periplasm]

1027. S-4-Hydroxywarfarin diffusion extracellular to periplasm (S_4OH_WARFtex)
   S-4-Hydroxywarfarin [extracellular space] <-> S-4-Hydroxywarfarin [periplasm]

1028. S-6-Hydroxywarfarin Glucuronate diffusion extracellular to periplasm (S_6OH_WARF_GLCtex)
   S-6-Hydroxywarfarin Glucuronate [extracellular space] <-> S-6-Hydroxywarfarin Glucuronate [periplasm]

1029. Glucuronate transport in via proton symport S-6-Hydroxywarfarin Glucuronate, periplasmatic (S_6OH_WARF_GLCt2pp)
   S-6-Hydroxywarfarin Glucuronate [periplasm] + H+ [periplasm] -> S-6-Hydroxywarfarin Glucuronate [cytosol] + H+ [cytosol]

1030. beta-glucuronidase reaction product export S-6-Hydroxywarfarin, periplasmatic (S_6OH_WARFtepp)
   S-6-Hydroxywarfarin [cytosol] -> S-6-Hydroxywarfarin [periplasm]

1031. S-6-Hydroxywarfarin diffusion extracellular to periplasm (S_6OH_WARFtex)
   S-6-Hydroxywarfarin [extracellular space] <-> S-6-Hydroxywarfarin [periplasm]

1032. D-Tagaturonate diffusion extracellular to periplasm (TAGURtex)
   D-Tagaturonate [extracellular space] <-> D-Tagaturonate [periplasm]

1033. D-Tagaturonate transport via ABC system, periplasmatic (TAGURabcpp)
   ATP [cytosol] + H2O [cytosol] + D-Tagaturonate [periplasm] -> ADP [cytosol] + H+ [cytosol] + phosphate [cytosol] + D-Tagaturonate [cytosol]

1034. N-(2-Methyl-3-Chlorophenyl)-Anthranilic Acid diffusion extracellular to periplasm (TATtex)
   N-(2-Methyl-3-Chlorophenyl)-Anthranilic Acid [extracellular space] <-> N-(2-Methyl-3-Chlorophenyl)-Anthranilic Acid [periplasm]

1035. Glucuronate transport in via proton symport N-(2-Methyl-3-Chlorophenyl)-Anthranilic Acid, periplasmatic (TATt2pp)
   H+ [periplasm] + N-(2-Methyl-3-Chlorophenyl)-Anthranilic Acid [periplasm] -> H+ [cytosol] + N-(2-Methyl-3-Chlorophenyl)-Anthranilic Acid [cytosol]

1036. Taurine diffusion extracellular to periplasm (TAURtex)
   Taurine [extracellular space] <-> Taurine [periplasm]

1037. taurine transport via ABC system, periplasmatic (TAURabcpp), EC 3.6.3.36
   ATP [cytosol] + H2O [cytosol] + Taurine [periplasm] -> ADP [cytosol] + H+ [cytosol] + phosphate [cytosol] + Taurine [cytosol]

1038. Troglitazone Glucuronide diffusion extracellular to periplasm (TGZ_GLCtex)
   Troglitazone Glucuronide [extracellular space] <-> Troglitazone Glucuronide [periplasm]

1039. Glucuronate transport in via proton symport Troglitazone Glucuronide, periplasmatic (TGZ_GLCt2pp)
   H+ [periplasm] + Troglitazone Glucuronide [periplasm] -> H+ [cytosol] + Troglitazone Glucuronide [cytosol]

1040. beta-glucuronidase reaction product export Troglitazone, periplasmatic (TGZtepp)
   Troglitazone [cytosol] -> Troglitazone [periplasm]

1041. Troglitazone diffusion extracellular to periplasm (TGZtex)
   Troglitazone [extracellular space] <-> Troglitazone [periplasm]

1042. Tetrahydrofolate secretion, periplasmatic (THFtepp)
   5,6,7,8-Tetrahydrofolate [cytosol] -> 5,6,7,8-Tetrahydrofolate [periplasm]

1043. 5,6,7,8-Tetrahydrofolate diffusion extracellular to periplasm (THFtex)
   5,6,7,8-Tetrahydrofolate [extracellular space] <-> 5,6,7,8-Tetrahydrofolate [periplasm]

1044. Thiamin diffusion extracellular to periplasm (THMtex)
   Thiamin [extracellular space] <-> Thiamin [periplasm]

1045. thiamine transport via ABC system, periplasmatic (THMabcpp)
   ATP [cytosol] + H2O [cytosol] + Thiamin [periplasm] -> ADP [cytosol] + H+ [cytosol] + phosphate [cytosol] + Thiamin [cytosol]

1046. Thiamine export via diffusion, periplasmatic (THMtepp)
   Thiamin [cytosol] -> Thiamin [periplasm]

1047. L-threonine diffusion extracellular to periplasm (THR_Ltex)
   L-threonine [extracellular space] <-> L-threonine [periplasm]

1048. L-threonine reversible transport via proton symport, periplasmatic (THRt2rpp)
   H+ [periplasm] + L-threonine [periplasm] <-> H+ [cytosol] + L-threonine [cytosol]

1049. beta-glucuronidase reaction product export thiomethyl-sulphoxide-conjugate-acetaminophen, periplasmatic (THSACMPtepp)
   thiomethyl-sulphoxide-conjugate-acetaminophen [cytosol] -> thiomethyl-sulphoxide-conjugate-acetaminophen [periplasm]

1050. thiomethyl-sulphoxide-conjugate-acetaminophen diffusion extracellular to periplasm (THSACMPtex)
   thiomethyl-sulphoxide-conjugate-acetaminophen [extracellular space] <-> thiomethyl-sulphoxide-conjugate-acetaminophen [periplasm]

1051. Thymidine diffusion extracellular to periplasm (THYMDtex)
   Thymidine [extracellular space] <-> Thymidine [periplasm]

1052. Thymidine Transport in via Proton Symport Reversible, periplasmatic (THMDt2rpp)
   H+ [periplasm] + Thymidine [periplasm] <-> H+ [cytosol] + Thymidine [cytosol]

1053. Thymidine Transport in via Sodium Symport, periplasmatic (THMDt4pp)
   Sodium [periplasm] + Thymidine [periplasm] -> Sodium [cytosol] + Thymidine [cytosol]

1054. beta-glucuronidase reaction product export Tolfenamic Acid 1A, periplasmatic (TLF_A_1Atepp)
   Tolfenamic Acid 1A [cytosol] -> Tolfenamic Acid 1A [periplasm]

1055. Tolfenamic Acid 1A diffusion extracellular to periplasm (TLF_A_1Atex)
   Tolfenamic Acid 1A [extracellular space] <-> Tolfenamic Acid 1A [periplasm]

1056. beta-glucuronidase reaction product export Tolfenamic Acid 1B, periplasmatic (TLF_A_1Btepp)
   Tolfenamic Acid 1B [cytosol] -> Tolfenamic Acid 1B [periplasm]

1057. Tolfenamic Acid 1B diffusion extracellular to periplasm (TLF_A_1Btex)
   Tolfenamic Acid 1B [extracellular space] <-> Tolfenamic Acid 1B [periplasm]

1058. beta-glucuronidase reaction product export Tolfenamic Acid 1X, periplasmatic (TLF_A_1Xtepp)
   Tolfenamic Acid 1X [cytosol] -> Tolfenamic Acid 1X [periplasm]

1059. Tolfenamic Acid 1X diffusion extracellular to periplasm (TLF_A_1Xtex)
   Tolfenamic Acid 1X [extracellular space] <-> Tolfenamic Acid 1X [periplasm]

1060. beta-glucuronidase reaction product export Tolfenamic Acid 2A, periplasmatic (TLF_A_2Atepp)
   Tolfenamic Acid 2A [cytosol] -> Tolfenamic Acid 2A [periplasm]

1061. Tolfenamic Acid 2A diffusion extracellular to periplasm (TLF_A_2Atex)
   Tolfenamic Acid 2A [extracellular space] <-> Tolfenamic Acid 2A [periplasm]

1062. beta-glucuronidase reaction product export Tolfenamic Acid 2, periplasmatic (TLF_A_2tepp)
   Tolfenamic Acid 2 [cytosol] -> Tolfenamic Acid 2 [periplasm]

1063. Tolfenamic Acid 2 diffusion extracellular to periplasm (TLF_A_2tex)
   Tolfenamic Acid 2 [extracellular space] <-> Tolfenamic Acid 2 [periplasm]

1064. beta-glucuronidase reaction product export Tolfenamic Acid 3, periplasmatic (TLF_A_3tepp)
   Tolfenamic Acid 3 [cytosol] -> Tolfenamic Acid 3 [periplasm]

1065. Tolfenamic Acid 3 diffusion extracellular to periplasm (TLF_A_3tex)
   Tolfenamic Acid 3 [extracellular space] <-> Tolfenamic Acid 3 [periplasm]

1066. beta-glucuronidase reaction product export Tolfenamic Acid 4, periplasmatic (TLF_A_4tepp)
   Tolfenamic Acid 4 [cytosol] -> Tolfenamic Acid 4 [periplasm]

1067. Tolfenamic Acid 4 diffusion extracellular to periplasm (TLF_A_4tex)
   Tolfenamic Acid 4 [extracellular space] <-> Tolfenamic Acid 4 [periplasm]

1068. N-(2-Hydroxymethyl-3-Chlorophenyl)-Anthranilic Acid  diffusion extracellular to periplasm (TLF_A_M1tex)
   N-(2-Hydroxymethyl-3-Chlorophenyl)-Anthranilic Acid [extracellular space] <-> N-(2-Hydroxymethyl-3-Chlorophenyl)-Anthranilic Acid [periplasm]

1069. Glucuronate transport in via proton symport N-(2-Hydroxymethyl-3-Chlorophenyl)-Anthranilic Acid, periplasmatic (TLF_A_M1t2pp)
   H+ [periplasm] + N-(2-Hydroxymethyl-3-Chlorophenyl)-Anthranilic Acid [periplasm] -> H+ [cytosol] + N-(2-Hydroxymethyl-3-Chlorophenyl)-Anthranilic Acid [cytosol]

1070. N-(2-Hydroxymethyl-3-Chloro-4-Hydroxyphenyl)-Anthranilic Acid  diffusion extracellular to periplasm (TLF_A_M2tex)
   N-(2-Hydroxymethyl-3-Chloro-4-Hydroxyphenyl)-Anthranilic Acid [extracellular space] <-> N-(2-Hydroxymethyl-3-Chloro-4-Hydroxyphenyl)-Anthranilic Acid [periplasm]

1071. Glucuronate transport in via proton symport N-(2-Hydroxymethyl-3-Chloro-4-Hydroxyphenyl)-Anthranilic Acid, periplasmatic (TLF_A_M2t2pp)
   H+ [periplasm] + N-(2-Hydroxymethyl-3-Chloro-4-Hydroxyphenyl)-Anthranilic Acid [periplasm] -> H+ [cytosol] + N-(2-Hydroxymethyl-3-Chloro-4-Hydroxyphenyl)-Anthranilic Acid [cytosol]

1072. N-(2-Formyl-3-Chlorophenyl) Anthranilic Acid  diffusion extracellular to periplasm (TLF_A_M3tex)
   N-(2-Formyl-3-Chlorophenyl) Anthranilic Acid [extracellular space] <-> N-(2-Formyl-3-Chlorophenyl) Anthranilic Acid [periplasm]

1073. Glucuronate transport in via proton symport N-(2-Formyl-3-Chlorophenyl) Anthranilic Acid, periplasmatic (TLF_A_M3t2pp)
   H+ [periplasm] + N-(2-Formyl-3-Chlorophenyl) Anthranilic Acid [periplasm] -> H+ [cytosol] + N-(2-Formyl-3-Chlorophenyl) Anthranilic Acid [cytosol]

1074. Tolfenamic Acid M4A diffusion extracellular to periplasm (TLF_A_M4Atex)
   Tolfenamic Acid M4A [extracellular space] <-> Tolfenamic Acid M4A [periplasm]

1075. Glucuronate transport in via proton symport Tolfenamic Acid M4A, periplasmatic (TLF_A_M4At2pp)
   H+ [periplasm] + Tolfenamic Acid M4A [periplasm] -> H+ [cytosol] + Tolfenamic Acid M4A [cytosol]

1076. N-(2-Methyl-3- Chloro-4-Hydroxyphenyl)-Anthranilic Acid  diffusion extracellular to periplasm (TLF_A_M4tex)
   N-(2-Methyl-3- Chloro-4-Hydroxyphenyl)-Anthranilic Acid [extracellular space] <-> N-(2-Methyl-3- Chloro-4-Hydroxyphenyl)-Anthranilic Acid [periplasm]

1077. Glucuronate transport in via proton symport N-(2-Methyl-3- Chloro-4-Hydroxyphenyl)-Anthranilic Acid, periplasmatic (TLF_A_M4t2pp)
   H+ [periplasm] + N-(2-Methyl-3- Chloro-4-Hydroxyphenyl)-Anthranilic Acid [periplasm] -> H+ [cytosol] + N-(2-Methyl-3- Chloro-4-Hydroxyphenyl)-Anthranilic Acid [cytosol]

1078. Tolfenamic Acid M5A diffusion extracellular to periplasm (TLF_A_M5Atex)
   Tolfenamic Acid M5A [extracellular space] <-> Tolfenamic Acid M5A [periplasm]

1079. Glucuronate transport in via proton symport Tolfenamic Acid M5A, periplasmatic (TLF_A_M5At2pp)
   H+ [periplasm] + Tolfenamic Acid M5A [periplasm] -> H+ [cytosol] + Tolfenamic Acid M5A [cytosol]

1080. Tolfenamic Acid M5B diffusion extracellular to periplasm (TLF_A_M5Btex)
   Tolfenamic Acid M5B [extracellular space] <-> Tolfenamic Acid M5B [periplasm]

1081. Glucuronate transport in via proton symport Tolfenamic Acid M5B, periplasmatic (TLF_A_M5Bt2pp)
   H+ [periplasm] + Tolfenamic Acid M5B [periplasm] -> H+ [cytosol] + Tolfenamic Acid M5B [cytosol]

1082. N-(2-Methyl-3-Chloro-5-Hydroxyphenyl)-Anthranilic Acid  diffusion extracellular to periplasm (TLF_A_M5tex)
   N-(2-Methyl-3-Chloro-5-Hydroxyphenyl)-Anthranilic Acid [extracellular space] <-> N-(2-Methyl-3-Chloro-5-Hydroxyphenyl)-Anthranilic Acid [periplasm]

1083. Glucuronate transport in via proton symport N-(2-Methyl-3-Chloro-5-Hydroxyphenyl)-Anthranilic Acid, periplasmatic (TLF_A_M5t2pp)
   H+ [periplasm] + N-(2-Methyl-3-Chloro-5-Hydroxyphenyl)-Anthranilic Acid [periplasm] -> H+ [cytosol] + N-(2-Methyl-3-Chloro-5-Hydroxyphenyl)-Anthranilic Acid [cytosol]

1084. beta-glucuronidase reaction product export N-(2-Methyl-3-Chloro-5-Hydroxyphenyl)-Anthranilic Acid, periplasmatic (TLF_A_M5tepp)
   N-(2-Methyl-3-Chloro-5-Hydroxyphenyl)-Anthranilic Acid [cytosol] -> N-(2-Methyl-3-Chloro-5-Hydroxyphenyl)-Anthranilic Acid [periplasm]

1085. N-(2-Carboxy-3-Chlorophenyl)-Anthranilic Acid  diffusion extracellular to periplasm (TLF_A_M6tex)
   N-(2-Carboxy-3-Chlorophenyl)-Anthranilic Acid [extracellular space] <-> N-(2-Carboxy-3-Chlorophenyl)-Anthranilic Acid [periplasm]

1086. Glucuronate transport in via proton symport N-(2-Carboxy-3-Chlorophenyl)-Anthranilic Acid, periplasmatic (TLF_A_M6t2pp)
   H+ [periplasm] + N-(2-Carboxy-3-Chlorophenyl)-Anthranilic Acid [periplasm] -> H+ [cytosol] + N-(2-Carboxy-3-Chlorophenyl)-Anthranilic Acid [cytosol]

1087. N-(2-Methyl-3-Chloro-4-Metoxyphenyl)-Anthranilic Acid  diffusion extracellular to periplasm (TLF_A_M9tex)
   N-(2-Methyl-3-Chloro-4-Metoxyphenyl)-Anthranilic Acid [extracellular space] <-> N-(2-Methyl-3-Chloro-4-Metoxyphenyl)-Anthranilic Acid [periplasm]

1088. Glucuronate transport in via proton symport N-(2-Methyl-3-Chloro-4-Metoxyphenyl)-Anthranilic Acid, periplasmatic (TLF_A_M9t2pp)
   H+ [periplasm] + N-(2-Methyl-3-Chloro-4-Metoxyphenyl)-Anthranilic Acid [periplasm] -> H+ [cytosol] + N-(2-Methyl-3-Chloro-4-Metoxyphenyl)-Anthranilic Acid [cytosol]

1089. beta-glucuronidase reaction product export Tolfenamic Acid, periplasmatic (TLF_Atepp)
   Tolfenamic Acid [cytosol] -> Tolfenamic Acid [periplasm]

1090. Tolfenamic Acid diffusion extracellular to periplasm (TLF_Atex)
   Tolfenamic Acid [extracellular space] <-> Tolfenamic Acid [periplasm]

1091. Telmisartan Glucuronide diffusion extracellular to periplasm (TLMS_GLCtex)
   Telmisartan Glucuronide [extracellular space] <-> Telmisartan Glucuronide [periplasm]

1092. Glucuronate transport in via proton symport Telmisartan Glucuronide, periplasmatic (TLMS_GLCt2pp)
   H+ [periplasm] + Telmisartan Glucuronide [periplasm] -> H+ [cytosol] + Telmisartan Glucuronide [cytosol]

1093. beta-glucuronidase reaction product export Telmisartan, periplasmatic (TLMStepp)
   Telmisartan [cytosol] -> Telmisartan [periplasm]

1094. Telmisartan diffusion extracellular to periplasm (TLMStex)
   Telmisartan [extracellular space] <-> Telmisartan [periplasm]

1095. beta-glucuronidase reaction product export thiomethyl-conjugate-acetaminophen, periplasmatic (TMACMPtepp)
   thiomethyl-conjugate-acetaminophen [cytosol] -> thiomethyl-conjugate-acetaminophen [periplasm]

1096. thiomethyl-conjugate-acetaminophen diffusion extracellular to periplasm (TMACMPtex)
   thiomethyl-conjugate-acetaminophen [extracellular space] <-> thiomethyl-conjugate-acetaminophen [periplasm]

1097. Trimethylamine N-oxide diffusion extracellular to periplasm (TMAOtex)
   Trimethylamine N-oxide [extracellular space] <-> Trimethylamine N-oxide [periplasm]

1098. trimethylamine diffusion extracellular to periplasm (TMAtex)
   trimethylamine [extracellular space] <-> trimethylamine [periplasm]

1099. Tolcapone N-Acetyl Amino Glucuronide diffusion extracellular to periplasm (TOLCP_AC_GLCtex)
   Tolcapone N-Acetyl Amino Glucuronide [extracellular space] <-> Tolcapone N-Acetyl Amino Glucuronide [periplasm]

1100. Glucuronate transport in via proton symport Tolcapone N-Acetyl Amino Glucuronide, periplasmatic (TOLCP_AC_GLCt2pp)
   H+ [periplasm] + Tolcapone N-Acetyl Amino Glucuronide [periplasm] -> H+ [cytosol] + Tolcapone N-Acetyl Amino Glucuronide [cytosol]

1101. beta-glucuronidase reaction product export Tolcapone N-Acetyl Amino Metabolite, periplasmatic (TOLCP_ACtepp)
   Tolcapone N-Acetyl Amino Metabolite [cytosol] -> Tolcapone N-Acetyl Amino Metabolite [periplasm]

1102. Tolcapone N-Acetyl Amino Metabolite diffusion extracellular to periplasm (TOLCP_ACtex)
   Tolcapone N-Acetyl Amino Metabolite [extracellular space] <-> Tolcapone N-Acetyl Amino Metabolite [periplasm]

1103. Tolcapone Amine Glucuronide diffusion extracellular to periplasm (TOLCP_AM_GLCtex)
   Tolcapone Amine Glucuronide [extracellular space] <-> Tolcapone Amine Glucuronide [periplasm]

1104. Glucuronate transport in via proton symport Tolcapone Amine Glucuronide, periplasmatic (TOLCP_AM_GLCt2pp)
   H+ [periplasm] + Tolcapone Amine Glucuronide [periplasm] -> H+ [cytosol] + Tolcapone Amine Glucuronide [cytosol]

1105. beta-glucuronidase reaction product export Tolcapone Amine Derivative, periplasmatic (TOLCP_AMtepp)
   Tolcapone Amine Derivative [cytosol] -> Tolcapone Amine Derivative [periplasm]

1106. Tolcapone Amine Derivative diffusion extracellular to periplasm (TOLCP_AMtex)
   Tolcapone Amine Derivative [extracellular space] <-> Tolcapone Amine Derivative [periplasm]

1107. Tolcapone 3-Beta-D-Glucuronide diffusion extracellular to periplasm (TOLCP_GLCtex)
   Tolcapone 3-Beta-D-Glucuronide [extracellular space] <-> Tolcapone 3-Beta-D-Glucuronide [periplasm]

1108. Glucuronate transport in via proton symport Tolcapone 3-Beta-D-Glucuronide, periplasmatic (TOLCP_GLCt2pp)
   H+ [periplasm] + Tolcapone 3-Beta-D-Glucuronide [periplasm] -> H+ [cytosol] + Tolcapone 3-Beta-D-Glucuronide [cytosol]

1109. beta-glucuronidase reaction product export Tolcapone?Ñ?è, periplasmatic (TOLCPtepp)
   Tolcapone [cytosol] -> Tolcapone [periplasm]

1110. Tolcapone?Ñ?è diffusion extracellular to periplasm (TOLCPtex)
   Tolcapone [extracellular space] <-> Tolcapone [periplasm]

1111. beta-glucuronidase reaction product export Tempol Hydroxylamine, periplasmatic (TPNOHtepp)
   Tempol Hydroxylamine [cytosol] -> Tempol Hydroxylamine [periplasm]

1112. Tempol Hydroxylamine diffusion extracellular to periplasm (TPNOHtex)
   Tempol Hydroxylamine [extracellular space] <-> Tempol Hydroxylamine [periplasm]

1113. Tempol 1-O-Glucuronide And 4-O-Glucoside diffusion extracellular to periplasm (TPNO_1GLC_4Gtex)
   Tempol 1-O-Glucuronide And 4-O-Glucoside [extracellular space] <-> Tempol 1-O-Glucuronide And 4-O-Glucoside [periplasm]

1114. Glucuronate transport in via proton symport Tempol 1-O-Glucuronide And 4-O-Glucoside, periplasmatic (TPNO_1GLC_4Gt2pp)
   H+ [periplasm] + Tempol 1-O-Glucuronide And 4-O-Glucoside [periplasm] -> H+ [cytosol] + Tempol 1-O-Glucuronide And 4-O-Glucoside [cytosol]

1115. Tempol 4-O-Glucuronide diffusion extracellular to periplasm (TPNO_4GLCtex)
   Tempol 4-O-Glucuronide [extracellular space] <-> Tempol 4-O-Glucuronide [periplasm]

1116. Glucuronate transport in via proton symport Tempol 4-O-Glucuronide, periplasmatic (TPNO_4GLCt2pp)
   H+ [periplasm] + Tempol 4-O-Glucuronide [periplasm] -> H+ [cytosol] + Tempol 4-O-Glucuronide [cytosol]

1117. beta-glucuronidase reaction product export Tempol 4-O-Glucoside, periplasmatic (TPNO_4Gtepp)
   Tempol 4-O-Glucoside [cytosol] -> Tempol 4-O-Glucoside [periplasm]

1118. Tempol 4-O-Glucoside diffusion extracellular to periplasm (TPNO_4Gtex)
   Tempol 4-O-Glucoside [extracellular space] <-> Tempol 4-O-Glucoside [periplasm]

1119. Trehalose diffusion extracellular to periplasm (TREtex)
   Trehalose [extracellular space] <-> Trehalose [periplasm]

1120. trehalose transport via PEP:Pyr PTS, periplasmatic (TREptspp), EC 2.7.1.69
   Phosphoenolpyruvate [cytosol] + Trehalose [periplasm] -> Pyruvate [cytosol] + alpha,alpha-Trehalose 6-phosphate [cytosol]

1121. L-tryptophan diffusion extracellular to periplasm (TRP_Ltex)
   L-tryptophan [extracellular space] <-> L-tryptophan [periplasm]

1122. L-tryptophan reversible transport via proton symport, periplasmatic (TRPt2rpp)
   H+ [periplasm] + L-tryptophan [periplasm] <-> H+ [cytosol] + L-tryptophan [cytosol]

1123. thiomethyl-sulphoxide-acetaminophen-glucuronide diffusion extracellular to periplasm (TSACMGLUCtex)
   thiomethyl-sulphoxide-acetaminophen-glucuronide [extracellular space] <-> thiomethyl-sulphoxide-acetaminophen-glucuronide [periplasm]

1124. Glucuronate transport in via proton symport thiomethyl-sulphoxide-acetaminophen-glucuronide, periplasmatic (TSACMGLUCt2pp)
   H+ [periplasm] + thiomethyl-sulphoxide-acetaminophen-glucuronide [periplasm] -> H+ [cytosol] + thiomethyl-sulphoxide-acetaminophen-glucuronide [cytosol]

1125. thiosulfate(2-) diffusion extracellular to periplasm (TSULtex)
   thiosulfate(2-) [extracellular space] <-> thiosulfate(2-) [periplasm]

1126. thiosulfate transport via ABC system, periplasmatic (TSULabcpp), EC 3.6.3.25
   ATP [cytosol] + H2O [cytosol] + thiosulfate(2-) [periplasm] -> ADP [cytosol] + H+ [cytosol] + phosphate [cytosol] + thiosulfate(2-) [cytosol]

1127. tetradecanoate (n-C14:0) diffusion extracellular to periplasm (TTDCAtex)
   tetradecanoate (n-C14:0) [extracellular space] <-> tetradecanoate (n-C14:0) [periplasm]

1128. Tetradecanoate transport via proton symport, periplasmatic (TTDCAt2pp)
   H+ [periplasm] + tetradecanoate (n-C14:0) [periplasm] -> H+ [cytosol] + tetradecanoate (n-C14:0) [cytosol]

1129. L-tyrosine diffusion extracellular to periplasm (TYR_Ltex)
   L-tyrosine [extracellular space] <-> L-tyrosine [periplasm]

1130. L-tyrosine reversible transport via proton symport, periplasmatic (TYRt2rpp)
   H+ [periplasm] + L-tyrosine [periplasm] <-> H+ [cytosol] + L-tyrosine [cytosol]

1131. uracil diffusion extracellular to periplasm (URAtex)
   uracil [extracellular space] <-> uracil [periplasm]

1132. uracil transport in via proton symport, periplasmatic (URAt2pp)
   H+ [periplasm] + uracil [periplasm] -> H+ [cytosol] + uracil [cytosol]

1133. Uridine diffusion extracellular to periplasm (URItex)
   Uridine [extracellular space] <-> Uridine [periplasm]

1134. Uridine Transport in via Proton Symport Reversible, periplasmatic (URIt2rpp)
   H+ [periplasm] + Uridine [periplasm] <-> H+ [cytosol] + Uridine [cytosol]

1135. Uridine Transport in via Sodium Symport, periplasmatic (URIt4pp)
   Sodium [periplasm] + Uridine [periplasm] -> Sodium [cytosol] + Uridine [cytosol]

1136. L-valine diffusion extracellular to periplasm (VAL_Ltex)
   L-valine [extracellular space] <-> L-valine [periplasm]

1137. L-valine transport via ABC system, periplasmatic (VALabcpp)
   ATP [cytosol] + H2O [cytosol] + L-valine [periplasm] -> ADP [cytosol] + H+ [cytosol] + phosphate [cytosol] + L-valine [cytosol]

1138. L-valine reversible transport via proton symport, periplasmatic (VALt2rpp)
   H+ [periplasm] + L-valine [periplasm] <-> H+ [cytosol] + L-valine [cytosol]

1139. L-Valine Transport in via Sodium Symport, periplasmatic (VALt4pp)
   Sodium [periplasm] + L-valine [periplasm] -> Sodium [cytosol] + L-valine [cytosol]

1140. Xanthine diffusion extracellular to periplasm (XANtex)
   Xanthine [extracellular space] <-> Xanthine [periplasm]

1141. xanthine transport in via proton symport, periplasmatic (XANt2pp)
   H+ [periplasm] + Xanthine [periplasm] -> H+ [cytosol] + Xanthine [cytosol]

1142. xanthosine diffusion extracellular to periplasm (XTSNtex)
   xanthosine [extracellular space] <-> xanthosine [periplasm]

1143. Xanthosine transport via proton symport (periplasm), periplasmatic (XTSNt2rpp)
   H+ [periplasm] + xanthosine [periplasm] <-> H+ [cytosol] + xanthosine [cytosol]

1144. aldehydo-D-xylose diffusion extracellular to periplasm (XYL_Dtex)
   aldehydo-D-xylose [extracellular space] <-> aldehydo-D-xylose [periplasm]

1145. D-xylose transport via ABC system, periplasmatic (XYLabcpp)
   ATP [cytosol] + H2O [cytosol] + aldehydo-D-xylose [periplasm] -> ADP [cytosol] + H+ [cytosol] + phosphate [cytosol] + aldehydo-D-xylose [cytosol]

1146. D-Xylose Reversible Transport, periplasmatic (XYLtpp)
   aldehydo-D-xylose [periplasm] <-> aldehydo-D-xylose [cytosol]

1147. Zinc diffusion extracellular to periplasm (ZN2tex)
   Zinc [extracellular space] <-> Zinc [periplasm]

1148. zinc transport via ABC system, periplasmatic (ZNabcpp), EC 3.6.3.5
   ATP [cytosol] + H2O [cytosol] + Zinc [periplasm] -> ADP [cytosol] + H+ [cytosol] + phosphate [cytosol] + Zinc [cytosol]